One subsystem of iECO103_1326 (pascalaldo/bigg_models_data), a genome-scale metabolic model of an organism or community that the file does not name: 26 reactions and 23 genes.
The model file names no subsystems; reactions are grouped by the subsystem or pathway that their identifiers have in BiGG, VMH, KEGG or MetaCyc, so a group may be only a fragment of its pathway.

1. adenosine transport in via proton symport, reversible (periplasm)
   Adenosine [periplasm] + H+ [periplasm] <-> Adenosine [cytosol] + H+ [cytosol]
   Genes: ECO103_2924

2. D-lactate transport via diffusion (extracellular to periplasm)
   D-Lactate [extracellular space] <-> D-Lactate [periplasm]
   Genes: ECO103_0256 or ECO103_0974 or ECO103_1512 or ECO103_2691

3. D-lactate transport via proton symport (periplasm)
   H+ [periplasm] + D-Lactate [periplasm] <-> H+ [cytosol] + D-Lactate [cytosol]
   Genes: ECO103_3651

4. DsbA protein reoxidation reaction (aerobic)
   periplasmic protein disulfide isomerase I (reduced) [periplasm] + Ubiquinone-8 [cytosol] -> periplasmic protein disulfide isomerase I (oxidized) [periplasm] + Ubiquinol-8 [cytosol]
   Genes: ECO103_4310 and ECO103_1287

5. DsbA protein reoxidation reaction (anaerobic)
   periplasmic protein disulfide isomerase I (reduced) [periplasm] + Menaquinone 8 [cytosol] -> periplasmic protein disulfide isomerase I (oxidized) [periplasm] + Menaquinol 8 [cytosol]
   Genes: ECO103_4310 and ECO103_1287

6. D-glucose transport via diffusion (extracellular to periplasm) irreversible
   D-Glucose [extracellular space] -> D-Glucose [periplasm]
   Genes: ECO103_4784

7. inosine transport in via proton symport, reversible (periplasm)
   H+ [periplasm] + Inosine [periplasm] <-> H+ [cytosol] + Inosine [cytosol]
   Genes: ECO103_2924

8. L-lactate transport via diffusion (extracellular to periplasm)
   L-Lactate [extracellular space] <-> L-Lactate [periplasm]
   Genes: ECO103_0974 or ECO103_1512 or ECO103_2691 or ECO103_0256

9. L-lactate reversible transport via proton symport (periplasm)
   H+ [periplasm] + L-Lactate [periplasm] <-> H+ [cytosol] + L-Lactate [cytosol]
   Genes: ECO103_3651

10. Enterobactin secretion
   Enterochelin [periplasm] + H+ [periplasm] -> Enterochelin [extracellular space] + H+ [cytosol]
   Genes: ECO103_3713

11. Octadecenoate transport via proton symport
   H+ [periplasm] + octadecenoate (n-C18:1) [periplasm] -> H+ [cytosol] + octadecenoate (n-C18:1) [cytosol]
   Genes: ECO103_2810

12. betaine (glycine betaine) transport in/out via proton symport
   Glycine betaine [periplasm] + H+ [periplasm] <-> Glycine betaine [cytosol] + H+ [cytosol]
   Genes: ECO103_4863

13. Hexadecanoate transport via proton symport
   H+ [periplasm] + Hexadecanoate (n-C16:0) [periplasm] -> H+ [cytosol] + Hexadecanoate (n-C16:0) [cytosol]
   Genes: ECO103_2808

14. 1-deoxy-d-xyluose transport
   1-deoxy-D-xylulose [extracellular space] <-> 1-deoxy-D-xylulose [periplasm]
   Genes: ECO103_0256 or ECO103_1512 or ECO103_2691

15. Chitobiose transport via PTS
   Chitobiose [periplasm] + Phosphoenolpyruvate [cytosol] -> chitobiose-6-phosphate [cytosol] + Pyruvate [cytosol]
   Genes: ECO103_1929 and ECO103_1931 and ECO103_1930 and ECO103_2934 and ECO103_2935 Closed in the default model.

16. Nicotinamide riboside transport
   N-Ribosylnicotinamide [periplasm] -> N-Ribosylnicotinamide [cytosol]
   Genes: ECO103_0739

17. Octadecanoate transport via proton symport
   H+ [periplasm] + octadecanoate (n-C18:0) [periplasm] -> H+ [cytosol] + octadecanoate (n-C18:0) [cytosol]
   Genes: ECO103_2810

18. L-gulonate transport
   L-gulonate [extracellular space] <-> L-gulonate [periplasm]
   Genes: ECO103_0256 or ECO103_1512 or ECO103_2691

19. Tetradecanoate transport via proton symport
   H+ [periplasm] + tetradecanoate (n-C14:0) [periplasm] -> H+ [cytosol] + tetradecanoate (n-C14:0) [cytosol]
   Genes: ECO103_2811

20. Dodecanoate transport via proton symport
   Dodecanoate (n-C12:0) [periplasm] + H+ [periplasm] -> Dodecanoate (n-C12:0) [cytosol] + H+ [cytosol]
   Genes: ECO103_2811

21. myo-inositol transport
   H+ [periplasm] + myo-Inositol [periplasm] -> H+ [cytosol] + myo-Inositol [cytosol]

22. tricarballylate transport into periplasm
   tricarballylate [extracellular space] -> tricarballylate [periplasm]

23. L-leucine transport in via sodium symport
   L-Leucine [periplasm] + Sodium [periplasm] <-> L-Leucine [cytosol] + Sodium [cytosol]
   Genes: ECO103_0375

24. 4-hydroxy-L-threonine transport
   4-Hydroxy-L-threonine [extracellular space] <-> 4-Hydroxy-L-threonine [periplasm]
   Genes: ECO103_0256 or ECO103_1512 or ECO103_2691

25. agmatine/putrescine antiporter (periplasm)
   Agmatine [periplasm] + Putrescine [cytosol] <-> Agmatine [cytosol] + Putrescine [periplasm]
   Genes: ECO103_0581

26. cellobiose transport via PEP:Pyr PTS
   cellobiose [extracellular space] + Phosphoenolpyruvate [cytosol] -> 6-Phospho-beta-D-glucosyl-(1,4)-D-glucose [cytosol] + Pyruvate [periplasm]
   Genes: ECO103_1669

Subsystem: Transport